One subsystem of ibsu1147_bigg (kagekageyamayama/B.subtillis-EPS-GEM), a genome-scale metabolic model of Bacillus subtilis subsp. subtilis str. 168: 3 reactions and 2 genes.
The model file names no subsystems; reactions are grouped by the subsystem or pathway that their identifiers have in BiGG, VMH, KEGG or MetaCyc, so a group may be only a fragment of its pathway.

- Chorismate, extracellular [extracellular space] + H+, extracellular [extracellular space] ⇌ Chorismate [cytosol] + H+ [cytosol]. Chorismate transport inout via proton symport, no gene assigned.
- H+, extracellular [extracellular space] + D-Sorbitol, extracellular [extracellular space] ⇌ H+ [cytosol] + D-Sorbitol [cytosol]. Glucitol/sorbitol-specific transport protein gutA, encoded by gutP [BSU06160].
- 2-Dehydro-3-deoxy-D-gluconate, extracellular [extracellular space] + H+, extracellular [extracellular space] ⇌ 2-Dehydro-3-deoxy-D-gluconate [cytosol] + H+ [cytosol]. 2-keto-3-deoxygluconate permease (KDG permease), encoded by kdgT [BSU22090].

Subsystem: Secondary transporters